Transport, Outer Membrane in an organism or community that the file does not name
Subsystem of lane122s000545_shovill (franciscozorrilla/soil_auxo), a genome-scale metabolic model of an organism or community that the file does not name. It holds 24 reactions and 1 gene.
The model file names no subsystems; reactions are grouped by the subsystem or pathway that their identifiers have in BiGG, VMH, KEGG or MetaCyc, so a group may be only a fragment of its pathway.

- 2,5-diketo-D-gluconate [extracellular space] <=> 2,5-diketo-D-gluconate [periplasm]. 2 5 diketo D gluconate transport via diffusion  extracellular to periplasm, no gene assigned.
- 2-Dehydro-D-gluconate [extracellular space] <=> 2-Dehydro-D-gluconate [periplasm]. Ketogluconate transport via diffusion  extracellular to periplasm, no gene assigned.
- 3-Methylbutanoic acid [extracellular space] <=> 3-Methylbutanoic acid [periplasm]. 3-methylbutanoic acid transport via diffusion (extracellular to periplasm), encoded by contig00003_504.
- 4-Hydroxybenzaldehyde [extracellular space] <=> 4-Hydroxybenzaldehyde [periplasm]. 4-hydroxybenzaldehyde transport via diffusion (extracellular to periplasm), encoded by contig00003_504.
- 4-Hydroxybenzoate [extracellular space] <=> 4-Hydroxybenzoate [periplasm]. 4-Hydroxybenzoate transport (extracellular), encoded by contig00003_504.
- Adenosine [extracellular space] <=> Adenosine [periplasm]. Adenosine transport via diffusion (extracellular to periplasm), no gene assigned.
- Arsenate [extracellular space] <=> Arsenate [periplasm]. Arsenate transporter (extracellular to periplasm), encoded by contig00003_504.
- Benzoate [extracellular space] <=> Benzoate [periplasm]. Benzoate transport via diffusion (extracellular to periplasm), encoded by contig00003_504.
- Cellulose (n=4 repeating units) [periplasm] => Cellulose (n=4 repeating units) [extracellular space]. Cellulose export system, no gene assigned.
- Chromate [extracellular space] <=> Chromate [periplasm]. Cromate transport via diffusion (extracellular to periplasm), encoded by contig00003_504.
- Deoxyadenosine [extracellular space] <=> Deoxyadenosine [periplasm]. Deoxyadenosine transport via diffusion (extracellular to periplasm), no gene assigned.
- Deoxycytidine [extracellular space] <=> Deoxycytidine [periplasm]. Deoxycytidine transport via diffusion (extracellular to periplasm), no gene assigned.
- Deoxyuridine [extracellular space] <=> Deoxyuridine [periplasm]. Deoxyuridine transport via diffusion (extracellular to periplasm), no gene assigned.
- Fe(III)dicitrate [extracellular space] + H+ [periplasm] => Fe(III)dicitrate [periplasm] + H+ [cytosol]. Ferric-dicitrate transport via ton system (extracellular), no gene assigned.
- Guanine [extracellular space] <=> Guanine [periplasm]. Guanine transport via diffusion (extracellular to periplasm), encoded by contig00003_504.
- Inosine [extracellular space] <=> Inosine [periplasm]. Inosine transport via diffusion (extracellular to periplasm), no gene assigned.
- L-Cysteate [extracellular space] <=> L-Cysteate [periplasm]. L-cysteate transport via ABC system  (extracellular to periplasm), encoded by contig00003_504.
- Maltose [extracellular space] => Maltose [periplasm]. MaltoseMaltotriose transport via diffusion (extracellular to periplasm) irreversible, no gene assigned.
- N-Carbamoylputrescine [extracellular space] <=> N-Carbamoylputrescine [periplasm]. Carbamoylputrescine transport via diffusion  extracellular to periplasm, no gene assigned.
- Oxalate [extracellular space] <=> Oxalate [periplasm]. Oxalate:Formate antiporter (extracellular to periplasm), encoded by contig00003_504.
- Protoheme [periplasm] => Protoheme [extracellular space]. Protoheme transport irreversible out via diffusion (periplasm to extracellular), no gene assigned.
- 1-Propanol [extracellular space] <=> 1-Propanol [periplasm]. Propanol transport via diffusion (extracellular to periplasm), encoded by contig00003_504.
- H+ [periplasm] + Salmochelin-S4-Fe-III [extracellular space] => H+ [cytosol] + Salmochelin-S4-Fe-III [periplasm]. Salmochelin S4 Fe III transport via ton system extracellular, no gene assigned.
- Toluene [extracellular space] <=> Toluene [periplasm]. Toluene  outer membrane porin transport, encoded by contig00003_504.